Cardiolipin Biosynthesis CL(i-12:0/i-15:0/i-22:0/a-17:0) (SMP0052322, PW053230)

Organism: Homo sapiens
Category: Disease

Description
Cardiolipin (CL) is an important component of the inner mitochondrial membrane where it constitutes about 20% of the total lipid composition. It is essential for the optimal function of numerous enzymes that are involved in mitochondrial energy metabolism. (Wikipedia) Cardiolipin biosynthesis occurs mainly in the mitochondria, but there also exists an alternative synthesis route for CDP-diacylglycerol that takes place in the endoplasmic reticulum. This second route may supplement this pathway. All membrane-localized enzymes are coloured dark green in the image. First, dihydroxyacetone phosphate (or glycerone phosphate) from glycolysis is used by the cytosolic enzyme glycerol-3-phosphate dehydrogenase [NAD(+)] to synthesize sn-glycerol 3-phosphate. Second, the mitochondrial outer membrane enzyme glycerol-3-phosphate acyltransferase esterifies an acyl-group to the sn-1 position of sn-glycerol 3-phosphate to form 1-acyl-sn-glycerol 3-phosphate (lysophosphatidic acid or LPA). Third, the enzyme 1-acyl-sn-glycerol-3-phosphate acyltransferase converts LPA into phosphatidic acid (PA or 1,2-diacyl-sn-glycerol 3-phosphate) by esterifying an acyl-group to the sn-2 position of the glycerol backbone. PA is then transferred to the inner mitochondrial membrane to continue cardiolipin synthesis. Fourth, magnesium-dependent phosphatidate cytidylyltransferase catalyzes the conversion of PA into CDP-diacylglycerol. Fifth, CDP-diacylglycerol--glycerol-3-phosphate 3-phosphatidyltransferase synthesizes phosphatidylglycerophosphate (PGP). Sixth, phosphatidylglycerophosphatase and protein-tyrosine phosphatase dephosphorylates PGP to form phosphatidylglycerol (PG). Last, cardiolipin synthase catalyzes the synthesis of cardiolipin by transferring a phosphatidyl group from a second CDP-diacylglycerol to PG. It requires a divalent metal cation cofactor. Newly synthesized cardiolipins undergo remodeling, a process carried out by the enzyme tafazzin. A mutated tafazzin gene disrupts this post-synthetic remodeling and causes Barth syndrome (BTHS), an X-linked human disease (PMID: 16973164). BTHS patients seem to lack acyl specificity and consequently, many potential cardiolipin species can exist (PMID: 16226238).

Reactions and transport
1. NADH + Dihydroxyacetone phosphate + Hydrogen Ion => NAD + Glycerol 3-phosphate; catalyst: Glycerol-3-phosphate dehydrogenase [NAD(+)], cytoplasmic (GPD1)
2. Isododecanoyl-CoA + Glycerol 3-phosphate => Coenzyme A + LPA(i-12:0/0:0); catalyst: Glycerol-3-phosphate acyltransferase 1, mitochondrial (GPAM)
3. LPA(i-12:0/0:0) + Isopentadecanoyl-CoA => Coenzyme A + PA(i-12:0/i-15:0); catalyst: 1-acyl-sn-glycerol-3-phosphate acyltransferase epsilon (AGPAT5)
4. Cytidine triphosphate + PA(i-12:0/i-15:0) => Pyrophosphate + CDP-DG(i-12:0/i-15:0); catalyst: Phosphatidate cytidylyltransferase 2 (CDS2); EC 2.7.7.41
5. Glycerol 3-phosphate + CDP-DG(i-12:0/i-15:0) => PGP(i-12:0/i-15:0) + Cytidine monophosphate; catalyst: CDP-diacylglycerol--glycerol-3-phosphate 3-phosphatidyltransferase, mitochondrial (PGS1); EC 2.7.8.5
6. PGP(i-12:0/i-15:0) + Water => PG(i-12:0/i-15:0) + Phosphate; catalyst: Phosphatidylglycerophosphatase and protein-tyrosine phosphatase 1 (PTPMT1)
7. CDP-DG(i-22:0/a-17:0) + PG(i-12:0/i-15:0) => Cytidine monophosphate + CL(i-12:0/i-15:0/i-22:0/a-17:0); catalyst: Cardiolipin synthase (CRLS1)

Linked pathways
Glycolysis via Dihydroxyacetone phosphate

Proteins
Phosphatidate cytidylyltransferase 2 (CDS2, O95674); Cardiolipin synthase (CRLS1, Q9UJA2); CDP-diacylglycerol--glycerol-3-phosphate 3-phosphatidyltransferase, mitochondrial (PGS1, Q32NB8); Glycerol-3-phosphate acyltransferase 1, mitochondrial (GPAM, Q9HCL2); Glycerol-3-phosphate dehydrogenase [NAD(+)], cytoplasmic (GPD1, P21695); Phosphatidylglycerophosphatase and protein-tyrosine phosphatase 1 (PTPMT1, Q8WUK0); 1-acyl-sn-glycerol-3-phosphate acyltransferase epsilon (AGPAT5, Q9NUQ2)

Metabolites
CDP-DG(i-12:0/i-15:0); CDP-DG(i-22:0/a-17:0); CL(i-12:0/i-15:0/i-22:0/a-17:0); Coenzyme A; Cytidine monophosphate; Cytidine triphosphate; Dihydroxyacetone phosphate; Glycerol 3-phosphate; Hydrogen Ion; Isododecanoyl-CoA; Isopentadecanoyl-CoA; LPA(i-12:0/0:0); NAD; NADH; PA(i-12:0/i-15:0); PG(i-12:0/i-15:0); PGP(i-12:0/i-15:0); Phosphate; Pyrophosphate; Water

References
PMID 16678169, PMID 21173190, PMID 22409430, PMID 18238778, PMID 16460752, PMID 24549054, PMID 7772607, PMID 14702039, PMID 17974005